Glycerolipid metabolism in an organism or community that the file does not name (part 1 of 2)
Subsystem of BmicrotiRI (maureencarey/paradigm), a genome-scale metabolic model of an organism or community that the file does not name. It holds 76 reactions and 6 genes.
The model file names no subsystems; reactions are grouped by the subsystem or pathway that their identifiers have in BiGG, VMH, KEGG or MetaCyc, so a group may be only a fragment of its pathway.

reaction | equation | compartment | EC | gene rule | PMID
AGPATCOA1819Z160: 1-octadec-9-enoyl-sn-glycerol 3-phosphateO-acyltransferase (n-C16:0) (CoA substrate) | 1-octadec-9-enoyl-sn-glycerol 3-phosphate + Palmitoyl-CoA (n-C16:0CoA) → Coenzyme A + 1-(9Z)-octadecenoyl,2-hexadecanoyl-sn-glycerol 3-phosphate | cytoplasm | - | BMR1_03g01835-t32_1-p1 | -
FACOAL18111Z: Long-chain acyl-CoA synthetase (18:1(11Z)) | ATP + Coenzyme A + Octadecenoate (n-C18:1) → AMP + (11Z)-octadecenoyl-coa + Diphosphate | cytoplasm | - | BMR1_02g00110-t32_1-p1 or BMR1_03g00530-t32_1-p1 | -
AGPATCOA18111Z18111Z: 1-octadec-11-enoyl-sn-glycerol 3-phosphate O-acyltransferase ((11Z)-C18:1) (CoA substrate) | 1-octadec-11-enoyl-sn-glycerol 3-phosphate + (11Z)-octadecenoyl-coa → Coenzyme A + 1-(11Z)-octadecenoyl,2-(11Z)-octadecenoyl-sn-glycerol 3-phosphate | cytoplasm | - | BMR1_03g01835-t32_1-p1 | -
AGPATCOA1819Z18111Z: 1-octadec-9-enoyl-sn-glycerol 3-phosphateO-acyltransferase ((11Z)-C18:1) (CoA substrate) | 1-octadec-9-enoyl-sn-glycerol 3-phosphate + (11Z)-octadecenoyl-coa → Coenzyme A + 1-(9Z)-octadecenoyl,2-(11Z)-octadecenoyl-sn-glycerol 3-phosphate | cytoplasm | - | BMR1_03g01835-t32_1-p1 | -
AGPATCOA16018111Z: 1-hexadecanoyl-sn-glycerol 3-phosphate O-acyltransferase ((11Z)-C18:1) (CoA substrate) | 1-hexadecanoyl-sn-glycerol 3-phosphate + (11Z)-octadecenoyl-coa → Coenzyme A + 1-hexadecanoyl,2-(11Z)-octadecenoyl-sn-glycerol 3-phosphate | cytoplasm | - | BMR1_03g01835-t32_1-p1 | -
DAGK16018111Z: Diacylglycerol kinase (16:0/18:1(11Z)) | 1,2-Diacyl-sn-glycerol (1-hexadecanoyl,2-(11Z)-octadecenoyl, 16:0/18:1(11Z)) + ATP → ADP + H+ + 1-hexadecanoyl,2-(11Z)-octadecenoyl-sn-glycerol 3-phosphate | cytoplasm | - | BmR1_04g07502-t32_1-p1 | -
DAGK1801819Z: Diacylglycerol kinase (18:0/18:1(9Z)) | 1,2-Diacyl-sn-glycerol (1-octadecanoyl,2-(9Z)-octadecenoyl, 18:0/18:1(9Z)) + ATP → ADP + H+ + 1-octadecanoyl,2-(9Z)-octadecenoyl-sn-glycerol 3-phosphate | cytoplasm | - | BmR1_04g07502-t32_1-p1 | -
DAGK1819Z1819Z: Diacylglycerol kinase (18:1(9Z)/18:1(9Z)) | 1,2-Diacyl-sn-glycerol (1,2-di-(9Z)-octadecenoyl, 18:1(9Z)/18:1(9Z)) + ATP → ADP + H+ + 1,2-di-(9Z)-octadecenoyl-sn-glycerol 3-phosphate | cytoplasm | - | BmR1_04g07502-t32_1-p1 | -
AGPATCOA18111Z160: 1-octadec-11-enoyl-sn-glycerol 3-phosphate O-acyltransferase (n-C16:0) (CoA substrate) | 1-octadec-11-enoyl-sn-glycerol 3-phosphate + Palmitoyl-CoA (n-C16:0CoA) → Coenzyme A + 1-(11Z)-octadecenoyl,2-hexadecanoyl-sn-glycerol 3-phosphate | cytoplasm | - | BMR1_03g01835-t32_1-p1 | -
DAGK1601819Z: Diacylglycerol kinase (16:0/18:1(9Z)) | 1,2-Diacyl-sn-glycerol (1-hexadecanoyl,2-(9Z)-octadecenoyl, 16:0/18:1(9Z)) + ATP → ADP + H+ + 1-hexadecanoyl,2-(9Z)-octadecenoyl-sn-glycerol 3-phosphate | cytoplasm | - | BmR1_04g07502-t32_1-p1 | -
DAGK181_1: Diacylglycerol kinase (18:1(11Z)/18:1(11Z)) | 1,2-Diacyl-sn-glycerol (1,2-di-(11Z)-octadecenoyl, 18:1(11Z)/18:1(11Z)) + ATP → ADP + H+ + 1-(11Z)-octadecenoyl,2-(11Z)-octadecenoyl-sn-glycerol 3-phosphate | cytoplasm | - | BmR1_04g07502-t32_1-p1 | -
DAGK18111Z1819Z: Diacylglycerol kinase (18:1(11Z)/18:1(9Z)) | 1,2-Diacyl-sn-glycerol (1-(11Z)-octadecenoyl,2-(9Z)-octadecenoyl, 18:1(11Z)/18:1(9Z)) + ATP → ADP + H+ + 1-(11Z)-octadecenoyl,2-(9Z)-octadecenoyl-sn-glycerol 3-phosphate | cytoplasm | - | BmR1_04g07502-t32_1-p1 | -
DAGK1819Z18111Z: Diacylglycerol kinase (18:1(9Z)/18:1(11Z)) | 1,2-Diacyl-sn-glycerol (1-(9Z)-octadecenoyl,2-(11Z)-octadecenoyl, 18:1(9Z)/18:1(11Z)) + ATP → ADP + H+ + 1-(9Z)-octadecenoyl,2-(11Z)-octadecenoyl-sn-glycerol 3-phosphate | cytoplasm | - | BmR1_04g07502-t32_1-p1 | -
FACOAL181_1: Long-chain acyl-CoA synthetase (18:1(9Z)) | ATP + Coenzyme A + Octadecenoate (18:1(9Z)) → AMP + (9Z)-octadecenoyl-coa + Diphosphate | cytoplasm | - | BMR1_02g00110-t32_1-p1 or BMR1_03g00530-t32_1-p1 | -
AGPATCOA1819Z1819Z: 1-octadec-9-enoyl-sn-glycerol 3-phosphateO-acyltransferase ((9Z)-C18:1) (CoA substrate) | 1-octadec-9-enoyl-sn-glycerol 3-phosphate + (9Z)-octadecenoyl-coa → Coenzyme A + 1,2-di-(9Z)-octadecenoyl-sn-glycerol 3-phosphate | cytoplasm | - | BMR1_03g01835-t32_1-p1 | -
AGPATCOA1601819Z: 1-hexadecanoyl-sn-glycerol 3-phosphate O-acyltransferase ((9Z)-C18:1) (CoA substrate) | 1-hexadecanoyl-sn-glycerol 3-phosphate + (9Z)-octadecenoyl-coa → Coenzyme A + 1-hexadecanoyl,2-(9Z)-octadecenoyl-sn-glycerol 3-phosphate | cytoplasm | - | BMR1_03g01835-t32_1-p1 | -
AGPATCOA1801819Z: 1-octadecanoyl-sn-glycerol 3-phosphate O-acyltransferase ((9Z)-C18:1) (CoA substrate) | 1-octadecanoyl-sn-glycerol 3-phosphate + (9Z)-octadecenoyl-coa → Coenzyme A + 1-octadecanoyl,2-(9Z)-octadecenoyl-sn-glycerol 3-phosphate | cytoplasm | - | BMR1_03g01835-t32_1-p1 | -
AGPATCOA18111Z1819Z: 1-octadec-11-enoyl-sn-glycerol 3-phosphate O-acyltransferase ((9Z)-C18:1) (CoA substrate) | 1-octadec-11-enoyl-sn-glycerol 3-phosphate + (9Z)-octadecenoyl-coa → Coenzyme A + 1-(11Z)-octadecenoyl,2-(9Z)-octadecenoyl-sn-glycerol 3-phosphate | cytoplasm | - | BMR1_03g01835-t32_1-p1 | -
TRIGS_SC: Triglycerol synthesis | 0.01 1 2 Diacylglycerol yeast specific + 0.02 Decanoyl-CoA (n-C10:0CoA) + 0.06 Dodecanoyl-CoA (n-C12:0CoA) + 0.17 Hexadecenoyl-CoA (n-C16:1CoA) + 0.09 Octadecynoyl CoA n C182CoA + 0.24 Octadecenoyl-CoA (n-C18:1CoA) + 0.27 Palmitoyl-CoA (n-C16:0CoA) + 0.05 Stearoyl-CoA (n-C18:0CoA) + 0.1 Tetradecanoyl-CoA (n-C14:0CoA) → Coenzyme A + 0.01 Triglyceride yeast specific | cytoplasm | - | BMR1_02g00690-t32_1-p1 | -
FACOAL180_1: Long-chain acyl-CoA synthetase (18:0) | ATP + Coenzyme A + Octadecanoate (n-C18:0) → AMP + Octadecanoyl-coa + Diphosphate | cytoplasm | - | BMR1_02g00110-t32_1-p1 or BMR1_03g00530-t32_1-p1 | -
MGDGW6DS1829Z12Z160c: Omega-6 desaturase (18:2(9Z,12Z)/16:0) (MGDG) | Oxidized ferredoxin [cytoplasm] + Monogalactosyldiacylglycerol (1-(9Z)-octadecenoyl,2-hexadecanoyl, 18:1(9Z)/16:0) [cytoplasm] + 4 Nicotinamide adenine dinucleotide phosphate - reduced [cytoplasm] + O2 [cytoplasm] → Reduced ferredoxin [cytoplasm] + 2 H2O [cytoplasm] + Monogalactosyldiacylglycerol (1-(9Z,12Z)-octadecadienoyl,2-hexadecanoyl, 18:2(9Z,12Z)/16:0) [chloroplast] + 4 Nicotinamide adenine dinucleotide phosphate [cytoplasm] | several | - | BMR1_01G03290-t32_1-p1 | -
MGDGD7DS1829Z12Z1617Zc: Monogalatcosyldiacylglycerol palmitate delta7-desaturase (18:2(9Z,12Z)/16:1(7Z)) | Oxidized ferredoxin [cytoplasm] + Monogalactosyldiacylglycerol (1-(9Z,12Z)-octadecadienoyl,2-hexadecanoyl, 18:2(9Z,12Z)/16:0) [chloroplast] + 4 Nicotinamide adenine dinucleotide phosphate - reduced [cytoplasm] + O2 [cytoplasm] → Reduced ferredoxin [cytoplasm] + 2 H2O [cytoplasm] + Monogalactosyldiacylglycerol (1-(9Z,12Z)-octadecadienoyl,2-(7Z)-hexadecenoyl, 18:2(9Z,12Z)/16:1(7Z)) [chloroplast] + 4 Nicotinamide adenine dinucleotide phosphate [cytoplasm] | several | - | BMR1_01G03290-t32_1-p1 | -
MGDGW6DS1829Z12Z1627Z10Z2c: Omega-6 desaturase (18:2(9Z,12Z)/16:2(7Z,10Z)) (MGDG) | Oxidized ferredoxin [cytoplasm] + Monogalactosyldiacylglycerol (1-(9Z,12Z)-octadecadienoyl,2-(7Z)-hexadecenoyl, 18:2(9Z,12Z)/16:1(7Z)) [chloroplast] + 4 Nicotinamide adenine dinucleotide phosphate - reduced [cytoplasm] + O2 [cytoplasm] → Reduced ferredoxin [cytoplasm] + 2 H2O [cytoplasm] + Monogalactosyldiacylglycerol (1-(9Z,12Z)-octadecadienoyl,2-(7Z,10Z)-hexadecadienoyl, 18:2(9Z,12Z)/16:2(7Z,10Z)) [chloroplast] + 4 Nicotinamide adenine dinucleotide phosphate [cytoplasm] | several | - | BMR1_01G03290-t32_1-p1 | -
MGDGW3DS1829Z12Z1637Z10Z13Zc: Omega-3 desaturase (18:2(9Z,12Z)/16:3(7Z,10Z,13Z)) (MGDG) | Oxidized ferredoxin [cytoplasm] + Monogalactosyldiacylglycerol (1-(9Z,12Z)-octadecadienoyl,2-(7Z,10Z)-hexadecadienoyl, 18:2(9Z,12Z)/16:2(7Z,10Z)) [chloroplast] + 4 Nicotinamide adenine dinucleotide phosphate - reduced [cytoplasm] + O2 [cytoplasm] → Reduced ferredoxin [cytoplasm] + 2 H2O [cytoplasm] + Monogalactosyldiacylglycerol (1-(9Z,12Z)-octadecadienoyl,2-(7Z,10Z,13Z)-hexadecatrienoyl, 18:2(9Z,12Z)/16:3(7Z,10Z,13Z)) [chloroplast] + 4 Nicotinamide adenine dinucleotide phosphate [cytoplasm] | several | - | BMR1_01G03290-t32_1-p1 | -
MGDGW3DS1839Z12Z15Z1637Z10Z13Z1c: Omega-3 desaturase (18:3(9Z,12Z,15Z)/16:3(7Z,10Z,13Z)) (MGDG) | Oxidized ferredoxin [cytoplasm] + Monogalactosyldiacylglycerol (1-(9Z,12Z)-octadecadienoyl,2-(7Z,10Z,13Z)-hexadecatrienoyl, 18:2(9Z,12Z)/16:3(7Z,10Z,13Z)) [chloroplast] + 4 Nicotinamide adenine dinucleotide phosphate - reduced [cytoplasm] + O2 [cytoplasm] → Reduced ferredoxin [cytoplasm] + 2 H2O [cytoplasm] + Monogalactosyldiacylglycerol (1-(9Z,12Z,15Z)-octadecatrienoyl,2-(7Z,10Z,13Z)-hexadecatrienoyl, 18:3(9Z,12Z,15Z)/16:3(7Z,10Z,13Z)) [chloroplast] + 4 Nicotinamide adenine dinucleotide phosphate [cytoplasm] | several | - | BMR1_01G03290-t32_1-p1 | -
MGDGW3DS1839Z12Z15Z1644Z7Z10Z13Z2c: Omega-3 desaturase (18:3(9Z,12Z,15Z)/16:4(4Z,7Z,10Z,13Z)) (MGDG) | Oxidized ferredoxin [cytoplasm] + Monogalactosyldiacylglycerol (1-(9Z,12Z,15Z)-octadecatrienoyl,2-(7Z,10Z,13Z)-hexadecatrienoyl, 18:3(9Z,12Z,15Z)/16:3(7Z,10Z,13Z)) [chloroplast] + 4 Nicotinamide adenine dinucleotide phosphate - reduced [cytoplasm] + O2 [cytoplasm] → Reduced ferredoxin [cytoplasm] + 2 H2O [cytoplasm] + Monogalactosyldiacylglycerol (1-(9Z,12Z,15Z)-octadecatrienoyl,2-(4Z,7Z,10Z,13Z)-hexadecatetraenoyl, 18:3(9Z,12Z,15Z)/16:4(4Z,7Z,10Z,13Z)) [chloroplast] + 4 Nicotinamide adenine dinucleotide phosphate [cytoplasm] | several | - | BMR1_01G03290-t32_1-p1 | -
MGDGD4DS1829Z12Z1644Z7Z10Z13Zc: Monogalatcosyldiacylglycerol 16-carbon delta4-desaturase (18:2(9Z,12Z)/16:4(4Z,7Z,10Z,13Z)) | Oxidized ferredoxin [cytoplasm] + Monogalactosyldiacylglycerol (1-(9Z,12Z)-octadecadienoyl,2-(7Z,10Z,13Z)-hexadecatrienoyl, 18:2(9Z,12Z)/16:3(7Z,10Z,13Z)) [chloroplast] + 4 Nicotinamide adenine dinucleotide phosphate - reduced [cytoplasm] + O2 [cytoplasm] → Reduced ferredoxin [cytoplasm] + 2 H2O [cytoplasm] + Monogalactosyldiacylglycerol (1-(9Z,12Z)-octadecadienoyl,2-(4Z,7Z,10Z,13Z)-hexadecatetraenoyl, 18:2(9Z,12Z)/16:4(4Z,7Z,10Z,13Z)) [chloroplast] + 4 Nicotinamide adenine dinucleotide phosphate [cytoplasm] | several | - | BMR1_01G03290-t32_1-p1 | -
MGDGW3DS1839Z12Z15Z1644Z7Z10Z13Z1c: Omega-3 desaturase (18:3(9Z,12Z,15Z)/16:4(4Z,7Z,10Z,13Z)) (MGDG) | Oxidized ferredoxin [cytoplasm] + Monogalactosyldiacylglycerol (1-(9Z,12Z)-octadecadienoyl,2-(4Z,7Z,10Z,13Z)-hexadecatetraenoyl, 18:2(9Z,12Z)/16:4(4Z,7Z,10Z,13Z)) [chloroplast] + 4 Nicotinamide adenine dinucleotide phosphate - reduced [cytoplasm] + O2 [cytoplasm] → Reduced ferredoxin [cytoplasm] + 2 H2O [cytoplasm] + Monogalactosyldiacylglycerol (1-(9Z,12Z,15Z)-octadecatrienoyl,2-(4Z,7Z,10Z,13Z)-hexadecatetraenoyl, 18:3(9Z,12Z,15Z)/16:4(4Z,7Z,10Z,13Z)) [chloroplast] + 4 Nicotinamide adenine dinucleotide phosphate [cytoplasm] | several | - | BMR1_01G03290-t32_1-p1 | -
MGDGW3DS1839Z12Z15Z1627Z10Zc: Omega-3 desaturase (18:3(9Z,12Z,15Z)/16:2(7Z,10Z)) (MGDG) | Oxidized ferredoxin [cytoplasm] + Monogalactosyldiacylglycerol (1-(9Z,12Z)-octadecadienoyl,2-(7Z,10Z)-hexadecadienoyl, 18:2(9Z,12Z)/16:2(7Z,10Z)) [chloroplast] + 4 Nicotinamide adenine dinucleotide phosphate - reduced [cytoplasm] + O2 [cytoplasm] → Reduced ferredoxin [cytoplasm] + 2 H2O [cytoplasm] + Monogalactosyldiacylglycerol (1-(9Z,12Z,15Z)-octadecatrienoyl,2-(7Z,10Z)-hexadecadienoyl, 18:3(9Z,12Z,15Z)/16:2(7Z,10Z)) [chloroplast] + 4 Nicotinamide adenine dinucleotide phosphate [cytoplasm] | several | - | BMR1_01G03290-t32_1-p1 | -
MGDGW3DS1839Z12Z15Z1637Z10Z13Z2c: Omega-3 desaturase (18:3(9Z,12Z,15Z)/16:3(7Z,10Z,13Z)) (MGDG) | Oxidized ferredoxin [cytoplasm] + Monogalactosyldiacylglycerol (1-(9Z,12Z,15Z)-octadecatrienoyl,2-(7Z,10Z)-hexadecadienoyl, 18:3(9Z,12Z,15Z)/16:2(7Z,10Z)) [chloroplast] + 4 Nicotinamide adenine dinucleotide phosphate - reduced [cytoplasm] + O2 [cytoplasm] → Reduced ferredoxin [cytoplasm] + 2 H2O [cytoplasm] + Monogalactosyldiacylglycerol (1-(9Z,12Z,15Z)-octadecatrienoyl,2-(7Z,10Z,13Z)-hexadecatrienoyl, 18:3(9Z,12Z,15Z)/16:3(7Z,10Z,13Z)) [chloroplast] + 4 Nicotinamide adenine dinucleotide phosphate [cytoplasm] | several | - | BMR1_01G03290-t32_1-p1 | -
MGDGD4DS1839Z12Z15Z1634Z7Z10Zc: Monogalatcosyldiacylglycerol 16-carbon delta4-desaturase (18:3(9Z,12Z,15Z)/16:3(4Z,7Z,10Z)) | Oxidized ferredoxin [cytoplasm] + Monogalactosyldiacylglycerol (1-(9Z,12Z,15Z)-octadecatrienoyl,2-(7Z,10Z)-hexadecadienoyl, 18:3(9Z,12Z,15Z)/16:2(7Z,10Z)) [chloroplast] + 4 Nicotinamide adenine dinucleotide phosphate - reduced [cytoplasm] + O2 [cytoplasm] → Reduced ferredoxin [cytoplasm] + 2 H2O [cytoplasm] + Monogalactosyldiacylglycerol (1-(9Z,12Z,15Z)-octadecatrienoyl,2-(4Z,7Z,10Z)-hexadecatrienoyl, 18:3(9Z,12Z,15Z)/16:3(4Z,7Z,10Z)) [chloroplast] + 4 Nicotinamide adenine dinucleotide phosphate [cytoplasm] | several | - | BMR1_01G03290-t32_1-p1 | -
MGDGD4DS1839Z12Z15Z1644Z7Z10Z13Zc: Monogalatcosyldiacylglycerol 16-carbon delta4-desaturase (18:3(9Z,12Z,15Z)/16:4(4Z,7Z,10Z,13Z)) | Oxidized ferredoxin [cytoplasm] + Monogalactosyldiacylglycerol (1-(9Z,12Z,15Z)-octadecatrienoyl,2-(4Z,7Z,10Z)-hexadecatrienoyl, 18:3(9Z,12Z,15Z)/16:3(4Z,7Z,10Z)) [chloroplast] + 4 Nicotinamide adenine dinucleotide phosphate - reduced [cytoplasm] + O2 [cytoplasm] → Reduced ferredoxin [cytoplasm] + 2 H2O [cytoplasm] + Monogalactosyldiacylglycerol (1-(9Z,12Z,15Z)-octadecatrienoyl,2-(4Z,7Z,10Z,13Z)-hexadecatetraenoyl, 18:3(9Z,12Z,15Z)/16:4(4Z,7Z,10Z,13Z)) [chloroplast] + 4 Nicotinamide adenine dinucleotide phosphate [cytoplasm] | several | - | BMR1_01G03290-t32_1-p1 | -
MGDGD4DS1829Z12Z1634Z7Z10Zc: Monogalatcosyldiacylglycerol 16-carbon delta4-desaturase (18:2(9Z,12Z)/16:3(4Z,7Z,10Z)) | Oxidized ferredoxin [cytoplasm] + Monogalactosyldiacylglycerol (1-(9Z,12Z)-octadecadienoyl,2-(7Z,10Z)-hexadecadienoyl, 18:2(9Z,12Z)/16:2(7Z,10Z)) [chloroplast] + 4 Nicotinamide adenine dinucleotide phosphate - reduced [cytoplasm] + O2 [cytoplasm] → Reduced ferredoxin [cytoplasm] + 2 H2O [cytoplasm] + Monogalactosyldiacylglycerol (1-(9Z,12Z)-octadecadienoyl,2-(4Z,7Z,10Z)-hexadecatrienoyl, 18:2(9Z,12Z)/16:3(4Z,7Z,10Z)) [chloroplast] + 4 Nicotinamide adenine dinucleotide phosphate [cytoplasm] | several | - | BMR1_01G03290-t32_1-p1 | -
MGDGW3DS1829Z12Z1644Z7Z10Z13Zc: Omega-3 desaturase (18:2(9Z,12Z)/16:4(4Z,7Z,10Z,13Z)) | Oxidized ferredoxin [cytoplasm] + Monogalactosyldiacylglycerol (1-(9Z,12Z)-octadecadienoyl,2-(4Z,7Z,10Z)-hexadecatrienoyl, 18:2(9Z,12Z)/16:3(4Z,7Z,10Z)) [chloroplast] + 4 Nicotinamide adenine dinucleotide phosphate - reduced [cytoplasm] + O2 [cytoplasm] → Reduced ferredoxin [cytoplasm] + 2 H2O [cytoplasm] + Monogalactosyldiacylglycerol (1-(9Z,12Z)-octadecadienoyl,2-(4Z,7Z,10Z,13Z)-hexadecatetraenoyl, 18:2(9Z,12Z)/16:4(4Z,7Z,10Z,13Z)) [chloroplast] + 4 Nicotinamide adenine dinucleotide phosphate [cytoplasm] | several | - | BMR1_01G03290-t32_1-p1 | -
MGDGW3DS1839Z12Z15Z1634Z7Z10Zc: Omega-3 desaturase (18:3(9Z,12Z,15Z)/16:3(4Z,7Z,10Z)) (MGDG) | Oxidized ferredoxin [cytoplasm] + Monogalactosyldiacylglycerol (1-(9Z,12Z)-octadecadienoyl,2-(4Z,7Z,10Z)-hexadecatrienoyl, 18:2(9Z,12Z)/16:3(4Z,7Z,10Z)) [chloroplast] + 4 Nicotinamide adenine dinucleotide phosphate - reduced [cytoplasm] + O2 [cytoplasm] → Reduced ferredoxin [cytoplasm] + 2 H2O [cytoplasm] + Monogalactosyldiacylglycerol (1-(9Z,12Z,15Z)-octadecatrienoyl,2-(4Z,7Z,10Z)-hexadecatrienoyl, 18:3(9Z,12Z,15Z)/16:3(4Z,7Z,10Z)) [chloroplast] + 4 Nicotinamide adenine dinucleotide phosphate [cytoplasm] | several | - | BMR1_01G03290-t32_1-p1 | -
MGDGW3DS1839Z12Z15Z160c: Omega-3 desaturase (18:3(9Z,12Z,15Z)/16:0) (MGDG) | Oxidized ferredoxin [cytoplasm] + Monogalactosyldiacylglycerol (1-(9Z,12Z)-octadecadienoyl,2-hexadecanoyl, 18:2(9Z,12Z)/16:0) [chloroplast] + 4 Nicotinamide adenine dinucleotide phosphate - reduced [cytoplasm] + O2 [cytoplasm] → Reduced ferredoxin [cytoplasm] + 2 H2O [cytoplasm] + Monogalactosyldiacylglycerol (1-(9Z,12Z,15Z)-octadecatrienoyl,2-hexadecanoyl, 18:3(9Z,12Z,15Z)/16:0) [chloroplast] + 4 Nicotinamide adenine dinucleotide phosphate [cytoplasm] | several | - | BMR1_01G03290-t32_1-p1 | -
SQDGW6DS1829Z12Z160c: Omega-6 desaturase (18:2(9Z,12Z)/16:0) (SQDG) | Oxidized ferredoxin [cytoplasm] + 4 Nicotinamide adenine dinucleotide phosphate - reduced [cytoplasm] + O2 [cytoplasm] + Sulfoquinovosyldiacylglycerol (1-(9Z)-octadecenoyl,2-hexadecanoyl, 18:1(9Z)/16:0) [cytoplasm] → Reduced ferredoxin [cytoplasm] + 2 H2O [cytoplasm] + 4 Nicotinamide adenine dinucleotide phosphate [cytoplasm] + Sulfoquinovosyldiacylglycerol (1-(9Z,12Z)-octadecadienoyl,2-hexadecanoyl, 18:2(9Z,12Z)/16:0) [chloroplast] | several | - | BMR1_01G03290-t32_1-p1 | -
SQDGW3DS1839Z12Z15Z160c: Omega-3 desaturase (18:3(9Z,12Z,15Z)/16:0) (SQDG) | Oxidized ferredoxin [cytoplasm] + 4 Nicotinamide adenine dinucleotide phosphate - reduced [cytoplasm] + O2 [cytoplasm] + Sulfoquinovosyldiacylglycerol (1-(9Z,12Z)-octadecadienoyl,2-hexadecanoyl, 18:2(9Z,12Z)/16:0) [chloroplast] → Reduced ferredoxin [cytoplasm] + 2 H2O [cytoplasm] + 4 Nicotinamide adenine dinucleotide phosphate [cytoplasm] + Sulfoquinovosyldiacylglycerol (1-(9Z,12Z,15Z)-octadecatrienoyl,2-hexadecanoyl, 18:3(9Z,12Z,15Z)/16:0) [chloroplast] | several | - | BMR1_01G03290-t32_1-p1 | -
DGDGW6DS1829Z12Z1619Zc: Omega-6 desaturase (18:2(9Z,12Z)/16:1(9Z)) (DGDG) | Digalactosyldiacylglycerol (1-(9Z)-octadecenoyl,2-(9Z)-hexadecenoyl, 18:1(9Z)/16:1(9Z)) [cytoplasm] + Oxidized ferredoxin [cytoplasm] + 4 Nicotinamide adenine dinucleotide phosphate - reduced [cytoplasm] + O2 [cytoplasm] → Digalactosyldiacylglycerol (1-(9Z,12Z)-octadecadienoyl,2-(9Z)-hexadecenoyl, 18:2(9Z,12Z)/16:1(9Z)) [chloroplast] + Reduced ferredoxin [cytoplasm] + 2 H2O [cytoplasm] + 4 Nicotinamide adenine dinucleotide phosphate [cytoplasm] | several | - | BMR1_01G03290-t32_1-p1 | -
MGDGD7DS1819Z1617Zc: Monogalatcosyldiacylglycerol palmitate delta7-desaturase (18:1(9Z)/16:1(7Z)) | Oxidized ferredoxin [cytoplasm] + Monogalactosyldiacylglycerol (1-(9Z)-octadecenoyl,2-hexadecanoyl, 18:1(9Z)/16:0) [cytoplasm] + 4 Nicotinamide adenine dinucleotide phosphate - reduced [cytoplasm] + O2 [cytoplasm] → Reduced ferredoxin [cytoplasm] + 2 H2O [cytoplasm] + Monogalactosyldiacylglycerol (1-(9Z)-octadecenoyl,2-(7Z)-hexadecenoyl, 18:1(9Z)/16:1(7Z)) [chloroplast] + 4 Nicotinamide adenine dinucleotide phosphate [cytoplasm] | several | - | BMR1_01G03290-t32_1-p1 | -
MGDGW6DS1829Z12Z1617Zc: Omega-6 desaturase (18:2(9Z,12Z)/16:1(7Z)) (MGDG) | Oxidized ferredoxin [cytoplasm] + Monogalactosyldiacylglycerol (1-(9Z)-octadecenoyl,2-(7Z)-hexadecenoyl, 18:1(9Z)/16:1(7Z)) [chloroplast] + 4 Nicotinamide adenine dinucleotide phosphate - reduced [cytoplasm] + O2 [cytoplasm] → Reduced ferredoxin [cytoplasm] + 2 H2O [cytoplasm] + Monogalactosyldiacylglycerol (1-(9Z,12Z)-octadecadienoyl,2-(7Z)-hexadecenoyl, 18:2(9Z,12Z)/16:1(7Z)) [chloroplast] + 4 Nicotinamide adenine dinucleotide phosphate [cytoplasm] | several | - | BMR1_01G03290-t32_1-p1 | -
MGDGW6DS1819Z1627Z10Zc: Omega-6 desaturase (18:1(9Z)/16:2(7Z,10Z)) (MGDG) | Oxidized ferredoxin [cytoplasm] + Monogalactosyldiacylglycerol (1-(9Z)-octadecenoyl,2-(7Z)-hexadecenoyl, 18:1(9Z)/16:1(7Z)) [chloroplast] + 4 Nicotinamide adenine dinucleotide phosphate - reduced [cytoplasm] + O2 [cytoplasm] → Reduced ferredoxin [cytoplasm] + 2 H2O [cytoplasm] + Monogalactosyldiacylglycerol (1-(9Z)-octadecenoyl,2-(7Z,10Z)-hexadecadienoyl, 18:1(9Z)/16:2(7Z,10Z)) [chloroplast] + 4 Nicotinamide adenine dinucleotide phosphate [cytoplasm] | several | - | BMR1_01G03290-t32_1-p1 | -